A KEGG organism pathway
Organism: Helicobacter pylori F57 (Prokaryotes > Bacteria > Campylobacterota > Helicobacter) (part 1 of 4)
Projected from a reference pathway through KEGG orthologs, so not all of it need apply to this organism.

Reaction sequence 1:
(1) Acetyl-[acyl-carrier protein] + Malonyl-[acyl-carrier protein] <=> Acetoacetyl-[acp]. Acetyl-[acyl-carrier protein] + Malonyl-[acyl-carrier protein] <=> Acetoacetyl-[acp] + CO2 + Acyl-carrier protein (R04355, EC 2.3.1.179). Catalysed by 3-oxoacyl-[acyl-carrier-protein] synthase II: fabB (HPF57_0584).
(2) Acetoacetyl-[acp] <=> (3R)-3-Hydroxybutanoyl-[acyl-carrier protein]. (3R)-3-Hydroxybutanoyl-[acyl-carrier protein] + NADP+ <=> Acetoacetyl-[acp] + NADPH + H+ (R04533, EC 1.1.1.100). Catalysed by 3-oxoacyl-[acyl-carrier protein] reductase: fabG (HPF57_0586).
(3) (3R)-3-Hydroxybutanoyl-[acyl-carrier protein] <=> But-2-enoyl-[acyl-carrier protein]. (3R)-3-Hydroxybutanoyl-[acyl-carrier protein] <=> But-2-enoyl-[acyl-carrier protein] + H2O (R04428, EC 4.2.1.59). Catalysed by 3-hydroxyacyl-[acyl-carrier-protein] dehydratase: fabZ (HPF57_0028).
(4) But-2-enoyl-[acyl-carrier protein] <=> Butyryl-[acp]. Butyryl-[acp] + NAD+ <=> But-2-enoyl-[acyl-carrier protein] + NADH + H+ (R04429, EC 1.3.1.9). Catalysed by enoyl-[acyl-carrier protein] reductase I: fabI (HPF57_0213). Alternatively: Butyryl-[acp] + NADP+ <=> But-2-enoyl-[acyl-carrier protein] + NADPH + H+ (R04430, EC 1.3.1.10). Catalysed by enoyl-[acyl-carrier protein] reductase I: fabI.
(5) Butyryl-[acp] + Malonyl-[acyl-carrier protein] <=> 3-Oxohexanoyl-[acp]. Butyryl-[acp] + Malonyl-[acyl-carrier protein] <=> 3-Oxohexanoyl-[acp] + CO2 + Acyl-carrier protein (R04952, EC 2.3.1.179). Catalysed by 3-oxoacyl-[acyl-carrier-protein] synthase II: fabB.
(6) 3-Oxohexanoyl-[acp] <=> (3R)-3-Hydroxyhexanoyl-[acyl-carrier protein]. (3R)-3-Hydroxyhexanoyl-[acyl-carrier protein] + NADP+ <=> 3-Oxohexanoyl-[acp] + NADPH + H+ (R04953, EC 1.1.1.100). Catalysed by 3-oxoacyl-[acyl-carrier protein] reductase: fabG.
(7) (3R)-3-Hydroxyhexanoyl-[acyl-carrier protein] <=> trans-Hex-2-enoyl-[acp]. (3R)-3-Hydroxyhexanoyl-[acyl-carrier protein] <=> trans-Hex-2-enoyl-[acp] + H2O (R04954, EC 4.2.1.59). Catalysed by 3-hydroxyacyl-[acyl-carrier-protein] dehydratase: fabZ.
(8) trans-Hex-2-enoyl-[acp] <=> Hexanoyl-[acp]. Hexanoyl-[acp] + NAD+ <=> trans-Hex-2-enoyl-[acp] + NADH + H+ (R04955, EC 1.3.1.9). Catalysed by enoyl-[acyl-carrier protein] reductase I: fabI. Alternatively: Hexanoyl-[acp] + NADP+ <=> trans-Hex-2-enoyl-[acp] + NADPH + H+ (R04956, EC 1.3.1.10). Catalysed by enoyl-[acyl-carrier protein] reductase I: fabI.
(9) Hexanoyl-[acp] + Malonyl-[acyl-carrier protein] <=> 3-Oxooctanoyl-[acp]. Hexanoyl-[acp] + Malonyl-[acyl-carrier protein] <=> 3-Oxooctanoyl-[acp] + CO2 + Acyl-carrier protein (R04957, EC 2.3.1.179). Catalysed by 3-oxoacyl-[acyl-carrier-protein] synthase II: fabB.
(10) 3-Oxooctanoyl-[acp] <=> (3R)-3-Hydroxyoctanoyl-[acyl-carrier protein]. (3R)-3-Hydroxyoctanoyl-[acyl-carrier protein] + NADP+ <=> 3-Oxooctanoyl-[acp] + NADPH + H+ (R04536, EC 1.1.1.100). Catalysed by 3-oxoacyl-[acyl-carrier protein] reductase: fabG.
(11) (3R)-3-Hydroxyoctanoyl-[acyl-carrier protein] <=> trans-Oct-2-enoyl-[acp]. (3R)-3-Hydroxyoctanoyl-[acyl-carrier protein] <=> trans-Oct-2-enoyl-[acp] + H2O (R04537, EC 4.2.1.59). Catalysed by 3-hydroxyacyl-[acyl-carrier-protein] dehydratase: fabZ.
(12) trans-Oct-2-enoyl-[acp] <=> Octanoyl-[acp]. Octanoyl-[acp] + NAD+ <=> trans-Oct-2-enoyl-[acp] + NADH + H+ (R04958, EC 1.3.1.9). Catalysed by enoyl-[acyl-carrier protein] reductase I: fabI. Alternatively: Octanoyl-[acp] + NADP+ <=> trans-Oct-2-enoyl-[acp] + NADPH + H+ (R04959, EC 1.3.1.10). Catalysed by enoyl-[acyl-carrier protein] reductase I: fabI.
(13) Octanoyl-[acp] + Malonyl-[acyl-carrier protein] <=> 3-Oxodecanoyl-[acp]. Octanoyl-[acp] + Malonyl-[acyl-carrier protein] <=> 3-Oxodecanoyl-[acp] + CO2 + Acyl-carrier protein (R04960, EC 2.3.1.179). Catalysed by 3-oxoacyl-[acyl-carrier-protein] synthase II: fabB.
(14) 3-Oxodecanoyl-[acp] <=> (3R)-3-Hydroxydecanoyl-[acyl-carrier protein]. (3R)-3-Hydroxydecanoyl-[acyl-carrier protein] + NADP+ <=> 3-Oxodecanoyl-[acp] + NADPH (R04534, EC 1.1.1.100). Catalysed by 3-oxoacyl-[acyl-carrier protein] reductase: fabG.
(15) (3R)-3-Hydroxydecanoyl-[acyl-carrier protein] <=> trans-Dec-2-enoyl-[acp]. (3R)-3-Hydroxydecanoyl-[acyl-carrier protein] <=> trans-Dec-2-enoyl-[acp] + H2O (R04535, EC 4.2.1.59). Catalysed by 3-hydroxyacyl-[acyl-carrier-protein] dehydratase: fabZ.
(16) trans-Dec-2-enoyl-[acp] <=> Decanoyl-[acp]. Decanoyl-[acp] + NAD+ <=> trans-Dec-2-enoyl-[acp] + NADH + H+ (R04961, EC 1.3.1.9). Catalysed by enoyl-[acyl-carrier protein] reductase I: fabI. Alternatively: Decanoyl-[acp] + NADP+ <=> trans-Dec-2-enoyl-[acp] + NADPH + H+ (R04962, EC 1.3.1.10). Catalysed by enoyl-[acyl-carrier protein] reductase I: fabI.
(17) Decanoyl-[acp] + Malonyl-[acyl-carrier protein] <=> 3-Oxododecanoyl-[acp]. Decanoyl-[acp] + Malonyl-[acyl-carrier protein] <=> 3-Oxododecanoyl-[acp] + CO2 + Acyl-carrier protein (R04963, EC 2.3.1.179). Catalysed by 3-oxoacyl-[acyl-carrier-protein] synthase II: fabB.
(18) 3-Oxododecanoyl-[acp] <=> (3R)-3-Hydroxydodecanoyl-[acyl-carrier protein]. (3R)-3-Hydroxydodecanoyl-[acyl-carrier protein] + NADP+ <=> 3-Oxododecanoyl-[acp] + NADPH + H+ (R04964, EC 1.1.1.100). Catalysed by 3-oxoacyl-[acyl-carrier protein] reductase: fabG.
(19) (3R)-3-Hydroxydodecanoyl-[acyl-carrier protein] <=> trans-Dodec-2-enoyl-[acp]. (3R)-3-Hydroxydodecanoyl-[acyl-carrier protein] <=> trans-Dodec-2-enoyl-[acp] + H2O (R04965, EC 4.2.1.59). Catalysed by 3-hydroxyacyl-[acyl-carrier-protein] dehydratase: fabZ.
(20) trans-Dodec-2-enoyl-[acp] <=> Dodecanoyl-[acyl-carrier protein]. Dodecanoyl-[acyl-carrier protein] + NAD+ <=> trans-Dodec-2-enoyl-[acp] + NADH + H+ (R04724, EC 1.3.1.9). Catalysed by enoyl-[acyl-carrier protein] reductase I: fabI. Alternatively: Dodecanoyl-[acyl-carrier protein] + NADP+ <=> trans-Dodec-2-enoyl-[acp] + NADPH + H+ (R04725, EC 1.3.1.10). Catalysed by enoyl-[acyl-carrier protein] reductase I: fabI.
(21) Dodecanoyl-[acyl-carrier protein] + Malonyl-[acyl-carrier protein] <=> 3-Oxotetradecanoyl-[acp]. Dodecanoyl-[acyl-carrier protein] + Malonyl-[acyl-carrier protein] <=> 3-Oxotetradecanoyl-[acp] + CO2 + Acyl-carrier protein (R04726, EC 2.3.1.179). Catalysed by 3-oxoacyl-[acyl-carrier-protein] synthase II: fabB.
(22) 3-Oxotetradecanoyl-[acp] <=> (3R)-3-Hydroxytetradecanoyl-[acyl-carrier protein]. (3R)-3-Hydroxytetradecanoyl-[acyl-carrier protein] + NADP+ <=> 3-Oxotetradecanoyl-[acp] + NADPH + H+ (R04566, EC 1.1.1.100). Catalysed by 3-oxoacyl-[acyl-carrier protein] reductase: fabG.
(23) (3R)-3-Hydroxytetradecanoyl-[acyl-carrier protein] <=> trans-Tetradec-2-enoyl-[acp]. (3R)-3-Hydroxytetradecanoyl-[acyl-carrier protein] <=> trans-Tetradec-2-enoyl-[acp] + H2O (R04568, EC 4.2.1.59). Catalysed by 3-hydroxyacyl-[acyl-carrier-protein] dehydratase: fabZ.
(24) trans-Tetradec-2-enoyl-[acp] <=> Tetradecanoyl-[acp]. Tetradecanoyl-[acp] + NAD+ <=> trans-Tetradec-2-enoyl-[acp] + NADH + H+ (R04966, EC 1.3.1.9). Catalysed by enoyl-[acyl-carrier protein] reductase I: fabI. Alternatively: Tetradecanoyl-[acp] + NADP+ <=> trans-Tetradec-2-enoyl-[acp] + NADPH + H+ (R04967, EC 1.3.1.10). Catalysed by enoyl-[acyl-carrier protein] reductase I: fabI.
(25) Tetradecanoyl-[acp] + Malonyl-[acyl-carrier protein] <=> 3-Oxohexadecanoyl-[acp]. Tetradecanoyl-[acp] + Malonyl-[acyl-carrier protein] <=> 3-Oxohexadecanoyl-[acp] + CO2 + Acyl-carrier protein (R04968, EC 2.3.1.179). Catalysed by 3-oxoacyl-[acyl-carrier-protein] synthase II: fabB.
(26) 3-Oxohexadecanoyl-[acp] <=> (3R)-3-Hydroxypalmitoyl-[acyl-carrier protein]. (3R)-3-Hydroxypalmitoyl-[acyl-carrier protein] + NADP+ <=> 3-Oxohexadecanoyl-[acp] + NADPH + H+ (R04543, EC 1.1.1.100). Catalysed by 3-oxoacyl-[acyl-carrier protein] reductase: fabG.
(27) (3R)-3-Hydroxypalmitoyl-[acyl-carrier protein] <=> trans-Hexadec-2-enoyl-[acp]. (3R)-3-Hydroxypalmitoyl-[acyl-carrier protein] <=> trans-Hexadec-2-enoyl-[acp] + H2O (R04544, EC 4.2.1.59). Catalysed by 3-hydroxyacyl-[acyl-carrier-protein] dehydratase: fabZ.
(28) trans-Hexadec-2-enoyl-[acp] <=> Hexadecanoyl-[acp]. Hexadecanoyl-[acp] + NAD+ <=> trans-Hexadec-2-enoyl-[acp] + NADH + H+ (R04969, EC 1.3.1.9). Catalysed by enoyl-[acyl-carrier protein] reductase I: fabI. Alternatively: Hexadecanoyl-[acp] + NADP+ <=> trans-Hexadec-2-enoyl-[acp] + NADPH + H+ (R04970, EC 1.3.1.10). Catalysed by enoyl-[acyl-carrier protein] reductase I: fabI.

Reaction sequence 2:
(1) L-Glutamate <=> L-Glutamyl-tRNA(Glu). tRNA(Glu) + L-Glutamate + ATP <=> L-Glutamyl-tRNA(Glu) + Diphosphate + AMP (R05578, EC 6.1.1.17, 6.1.1.24). Catalysed by glutamyl-tRNA synthetase: gltX (HPF57_0505); nondiscriminating glutamyl-tRNA synthetase: gltX (HPF57_0666).
(2) L-Glutamyl-tRNA(Glu) <=> (S)-4-Amino-5-oxopentanoate. L-Glutamyl-tRNA(Glu) + NADPH + H+ <=> (S)-4-Amino-5-oxopentanoate + tRNA(Glu) + NADP+ (R04109, EC 1.2.1.70). Catalysed by glutamyl-tRNA reductase: hemA (HPF57_0258).
(3) (S)-4-Amino-5-oxopentanoate <=> 5-Aminolevulinate. 5-Aminolevulinate <=> (S)-4-Amino-5-oxopentanoate (R02272, EC 5.4.3.8). Catalysed by glutamate-1-semialdehyde 2,1-aminomutase: hemL (HPF57_0360).
(4) 5-Aminolevulinate <=> Porphobilinogen. 2 5-Aminolevulinate <=> Porphobilinogen + 2 H2O (R00036, EC 4.2.1.24). Catalysed by porphobilinogen synthase: hemB (HPF57_0182).
(5) Porphobilinogen <=> Hydroxymethylbilane. 4 Porphobilinogen + H2O <=> Hydroxymethylbilane + 4 Ammonia (R00084, EC 2.5.1.61). Catalysed by hydroxymethylbilane synthase: hemC (HPF57_0256).
(6) Hydroxymethylbilane <=> Uroporphyrinogen III. Hydroxymethylbilane <=> Uroporphyrinogen III + H2O (R03165, EC 4.2.1.75). Catalysed by uroporphyrinogen-III synthase: hemD (HPF57_1183).
(7) Uroporphyrinogen III <=> Coproporphyrinogen III. Uroporphyrinogen III <=> Coproporphyrinogen III + 4 CO2 (R03197, EC 4.1.1.37). Catalysed by uroporphyrinogen decarboxylase: hemE (HPF57_0629).
(8) Coproporphyrinogen III <=> Protoporphyrinogen IX. Coproporphyrinogen III + 2 S-Adenosyl-L-methionine <=> Protoporphyrinogen IX + 2 CO2 + 2 L-Methionine + 2 5'-Deoxyadenosine (R06895, EC 1.3.98.3). Catalysed by oxygen-independent coproporphyrinogen III oxidase: hemN_1 (HPF57_0688).
(9) Protoporphyrinogen IX <=> Protoporphyrin. Protoporphyrinogen IX + 3 Acceptor <=> Protoporphyrin + 3 Reduced acceptor (R12605, EC 1.3.99.-). Catalysed by protoporphyrinogen IX oxidase: HPF57_1399.
(10) Protoporphyrin <=> Heme. Protoporphyrin + Fe2+ <=> Heme + 2 H+ (R00310, EC 4.98.1.1). Catalysed by protoporphyrin/coproporphyrin ferrochelatase: hemH (HPF57_1041).

Reaction sequence 3:
(1) ADP <=> dADP. dADP + Thioredoxin disulfide + H2O <=> Thioredoxin + ADP (R02017, EC 1.17.4.1). Catalysed by ribonucleoside-diphosphate reductase alpha chain: nrdA (HPF57_0701); ribonucleoside-diphosphate reductase beta chain: nrdF (HPF57_1052).
(2) dADP <=> dATP. ATP + dADP <=> ADP + dATP (R01137, EC 2.7.4.6). Catalysed by nucleoside-diphosphate kinase: ndk (HPF57_0216).
(3) New starting compound: GDP <=> dGDP. dGDP + Thioredoxin disulfide + H2O <=> GDP + Thioredoxin (R02019, EC 1.17.4.1). Catalysed by ribonucleoside-diphosphate reductase alpha chain: nrdA; ribonucleoside-diphosphate reductase beta chain: nrdF.
(4) dGDP <=> dGTP. ATP + dGDP <=> ADP + dGTP (R01857, EC 2.7.4.6). Catalysed by nucleoside-diphosphate kinase: ndk.
(5) New starting compound: CDP <=> dCDP. dCDP + Thioredoxin disulfide + H2O <=> Thioredoxin + CDP (R02024, EC 1.17.4.1). Catalysed by ribonucleoside-diphosphate reductase alpha chain: nrdA; ribonucleoside-diphosphate reductase beta chain: nrdF.
(6) dCDP <=> dCTP. ATP + dCDP <=> ADP + dCTP (R02326, EC 2.7.4.6). Catalysed by nucleoside-diphosphate kinase: ndk.
(7) New starting compound: UDP <=> dUDP. dUDP + Thioredoxin disulfide + H2O <=> Thioredoxin + UDP (R02018, EC 1.17.4.1). Catalysed by ribonucleoside-diphosphate reductase alpha chain: nrdA; ribonucleoside-diphosphate reductase beta chain: nrdF.
(8) dUDP <=> dUTP. ATP + dUDP <=> ADP + dUTP (R02331, EC 2.7.4.6). Catalysed by nucleoside-diphosphate kinase: ndk.

Reaction sequence 4:
(1) GTP <=> Formamidopyrimidine nucleoside triphosphate. GTP + H2O <=> Formamidopyrimidine nucleoside triphosphate (R00428, EC 3.5.4.16). Catalysed by GTP cyclohydrolase IA: folE (HPF57_0937); GTP cyclohydrolase I: HPF57_0968.
(2) Formamidopyrimidine nucleoside triphosphate <=> 2,5-Diaminopyrimidine nucleoside triphosphate. Formamidopyrimidine nucleoside triphosphate + H2O <=> 2,5-Diaminopyrimidine nucleoside triphosphate + Formate (R05046, EC 3.5.4.16). Catalysed by GTP cyclohydrolase IA: folE; GTP cyclohydrolase I: HPF57_0968.
(3) 2,5-Diaminopyrimidine nucleoside triphosphate <=> 2,5-Diamino-6-(5'-triphosphoryl-3',4'-trihydroxy-2'-oxopentyl)-amino-4-oxopyrimidine (R05048, EC 3.5.4.16). Catalysed by GTP cyclohydrolase IA: folE; GTP cyclohydrolase I: HPF57_0968.
(4) 2,5-Diamino-6-(5'-triphosphoryl-3',4'-trihydroxy-2'-oxopentyl)-amino-4-oxopyrimidine <=> 7,8-Dihydroneopterin 3'-triphosphate. 7,8-Dihydroneopterin 3'-triphosphate + H2O <=> 2,5-Diamino-6-(5'-triphosphoryl-3',4'-trihydroxy-2'-oxopentyl)-amino-4-oxopyrimidine (R04639, EC 3.5.4.16). Catalysed by GTP cyclohydrolase IA: folE; GTP cyclohydrolase I: HPF57_0968.
(5) 7,8-Dihydroneopterin 3'-triphosphate <=> 6-Carboxy-5,6,7,8-tetrahydropterin. 7,8-Dihydroneopterin 3'-triphosphate + H2O <=> 6-Carboxy-5,6,7,8-tetrahydropterin + Acetaldehyde + Triphosphate (R09959, EC 4.1.2.50). Catalysed by 6-pyruvoyltetrahydropterin/6-carboxytetrahydropterin synthase: HPF57_0941.
(6) 6-Carboxy-5,6,7,8-tetrahydropterin <=> 7-Carboxy-7-carbaguanine. 6-Carboxy-5,6,7,8-tetrahydropterin <=> 7-Carboxy-7-carbaguanine + Ammonia (R10002, EC 4.3.99.3). Catalysed by 7-carboxy-7-deazaguanine synthase: HPF57_0942.
(7) 7-Carboxy-7-carbaguanine <=> 7-Cyano-7-carbaguanine. 2 ATP + Ammonia + 7-Carboxy-7-carbaguanine <=> 2 AMP + 2 Diphosphate + 7-Cyano-7-carbaguanine (R09978, EC 6.3.4.20). Catalysed by 7-cyano-7-deazaguanine synthase: exsB (HPF57_0663).
(8) 7-Cyano-7-carbaguanine <=> 7-Aminomethyl-7-carbaguanine. 7-Aminomethyl-7-carbaguanine + 2 NADP+ <=> 7-Cyano-7-carbaguanine + 2 NADPH + 2 H+ (R07605, EC 1.7.1.13). Catalysed by 7-cyano-7-deazaguanine reductase: HPF57_1328.

Reaction sequence 5:
(1) Phosphoenolpyruvate + D-Erythrose 4-phosphate <=> 2-Dehydro-3-deoxy-D-arabino-heptonate 7-phosphate. Phosphoenolpyruvate + D-Erythrose 4-phosphate + H2O <=> 2-Dehydro-3-deoxy-D-arabino-heptonate 7-phosphate + Orthophosphate (R01826, EC 2.5.1.54). Catalysed by 3-deoxy-7-phosphoheptulonate synthase: aroF (HPF57_0154).
(2) 2-Dehydro-3-deoxy-D-arabino-heptonate 7-phosphate <=> 3-Dehydroquinate. 2-Dehydro-3-deoxy-D-arabino-heptonate 7-phosphate <=> 3-Dehydroquinate + Orthophosphate (R03083, EC 4.2.3.4). Catalysed by 3-dehydroquinate synthase: aroB (HPF57_0336).
(3) 3-Dehydroquinate <=> 3-Dehydroshikimate. 3-Dehydroquinate <=> 3-Dehydroshikimate + H2O (R03084, EC 4.2.1.10). Catalysed by 3-dehydroquinate dehydratase II: aroD (HPF57_0461).
(4) 3-Dehydroshikimate <=> Shikimate. Shikimate + NADP+ <=> 3-Dehydroshikimate + NADPH + H+ (R02413, EC 1.1.1.25). Catalysed by shikimate dehydrogenase: aroE (HPF57_1208).
(5) Shikimate <=> Shikimate 3-phosphate. ATP + Shikimate <=> ADP + Shikimate 3-phosphate (R02412, EC 2.7.1.71). Catalysed by shikimate kinase: aroK (HPF57_0177).
(6) Shikimate 3-phosphate <=> 5-O-(1-Carboxyvinyl)-3-phosphoshikimate. Phosphoenolpyruvate + Shikimate 3-phosphate <=> Orthophosphate + 5-O-(1-Carboxyvinyl)-3-phosphoshikimate (R03460, EC 2.5.1.19). Catalysed by 3-phosphoshikimate 1-carboxyvinyltransferase: aroA (HPF57_1016).
(7) 5-O-(1-Carboxyvinyl)-3-phosphoshikimate <=> Chorismate. 5-O-(1-Carboxyvinyl)-3-phosphoshikimate <=> Chorismate + Orthophosphate (R01714, EC 4.2.3.5). Catalysed by chorismate synthase: aroC (HPF57_0686).

Reaction sequence 6:
(1) Oxaloacetate + Acetyl-CoA <=> Citrate. Citrate + CoA <=> Acetyl-CoA + H2O + Oxaloacetate (R00351, EC 2.3.3.1). Catalysed by citrate synthase: gltA (HPF57_1318).
(2) Citrate <=> Isocitrate. Citrate <=> cis-Aconitate + H2O (R01325, EC 4.2.1.3). Catalysed by aconitate hydratase 2 / 2-methylisocitrate dehydratase: acnB (HPF57_0801). Then: Isocitrate <=> cis-Aconitate + H2O (R01900, EC 4.2.1.3). Catalysed by aconitate hydratase 2 / 2-methylisocitrate dehydratase: acnB. Alternatively: Citrate <=> Isocitrate (R01324, EC 4.2.1.3). Catalysed by aconitate hydratase 2 / 2-methylisocitrate dehydratase: acnB.
(3) Isocitrate <=> 2-Oxoglutarate. Isocitrate + NADP+ <=> Oxalosuccinate + NADPH + H+ (R01899, EC 1.1.1.42). Catalysed by isocitrate dehydrogenase: icd (HPF57_1317). Then: Oxalosuccinate <=> 2-Oxoglutarate + CO2 (R00268, EC 1.1.1.42). Catalysed by isocitrate dehydrogenase: icd. Alternatively: Isocitrate + NADP+ <=> 2-Oxoglutarate + CO2 + NADPH + H+ (R00267, EC 1.1.1.42). Catalysed by isocitrate dehydrogenase: icd.

Reaction sequence 7:
(1) D-Fructose 6-phosphate <=> D-Glucosamine 6-phosphate. L-Glutamine + D-Fructose 6-phosphate <=> L-Glutamate + D-Glucosamine 6-phosphate (R00768, EC 2.6.1.16). Catalysed by glutamine---fructose-6-phosphate transaminase (isomerizing): glmS (HPF57_1444).
(2) D-Glucosamine 6-phosphate <=> alpha-D-Glucosamine 1-phosphate. alpha-D-Glucosamine 1-phosphate <=> D-Glucosamine 6-phosphate (R02060, EC 5.4.2.10). Catalysed by phosphoglucosamine mutase: glmM (HPF57_0086).
(3) alpha-D-Glucosamine 1-phosphate <=> N-Acetyl-alpha-D-glucosamine 1-phosphate. Acetyl-CoA + alpha-D-Glucosamine 1-phosphate <=> CoA + N-Acetyl-alpha-D-glucosamine 1-phosphate (R05332, EC 2.3.1.157). Catalysed by bifunctional UDP-N-acetylglucosamine pyrophosphorylase / glucosamine-1-phosphate N-acetyltransferase: glmU (HPF57_0706).
(4) N-Acetyl-alpha-D-glucosamine 1-phosphate <=> UDP-N-acetyl-alpha-D-glucosamine. UTP + N-Acetyl-alpha-D-glucosamine 1-phosphate <=> Diphosphate + UDP-N-acetyl-alpha-D-glucosamine (R00416, EC 2.7.7.23). Catalysed by bifunctional UDP-N-acetylglucosamine pyrophosphorylase / glucosamine-1-phosphate N-acetyltransferase: glmU.
(5) UDP-N-acetyl-alpha-D-glucosamine <=> UDP-N-acetyl-3-(1-carboxyvinyl)-D-glucosamine. Phosphoenolpyruvate + UDP-N-acetyl-alpha-D-glucosamine <=> UDP-N-acetyl-3-(1-carboxyvinyl)-D-glucosamine + Orthophosphate (R00660, EC 2.5.1.7). Catalysed by UDP-N-acetylglucosamine 1-carboxyvinyltransferase: murA (HPF57_0671).
(6) UDP-N-acetyl-3-(1-carboxyvinyl)-D-glucosamine <=> UDP-N-acetylmuramate. UDP-N-acetylmuramate + NAD+ <=> UDP-N-acetyl-3-(1-carboxyvinyl)-D-glucosamine + NADH + H+ (R03191, EC 1.3.1.98). Catalysed by UDP-N-acetylmuramate dehydrogenase: murB (HPF57_1333). Alternatively: UDP-N-acetylmuramate + NADP+ <=> UDP-N-acetyl-3-(1-carboxyvinyl)-D-glucosamine + NADPH + H+ (R03192, EC 1.3.1.98). Catalysed by UDP-N-acetylmuramate dehydrogenase: murB.

Reaction sequence 8:
(1) Chorismate <=> Anthranilate. Chorismate + Ammonia <=> Anthranilate + Pyruvate + H2O (R00985, EC 4.1.3.27). Catalysed by anthranilate synthase component I: trpE (HPF57_1241); anthranilate synthase component II: trpG (HPF57_1240). Alternatively: Chorismate + L-Glutamine <=> Anthranilate + Pyruvate + L-Glutamate (R00986, EC 4.1.3.27). Catalysed by anthranilate synthase component I: trpE; anthranilate synthase component II: trpG.
(2) Anthranilate <=> N-(5-Phospho-D-ribosyl)anthranilate. N-(5-Phospho-D-ribosyl)anthranilate + Diphosphate <=> Anthranilate + 5-Phospho-alpha-D-ribose 1-diphosphate (R01073, EC 2.4.2.18). Catalysed by anthranilate phosphoribosyltransferase: trpD (HPF57_1239).
(3) N-(5-Phospho-D-ribosyl)anthranilate <=> 1-(2-Carboxyphenylamino)-1-deoxy-D-ribulose 5-phosphate (R03509, EC 5.3.1.24). Catalysed by indole-3-glycerol phosphate synthase / phosphoribosylanthranilate isomerase: trpC (HPF57_1238).
(4) 1-(2-Carboxyphenylamino)-1-deoxy-D-ribulose 5-phosphate <=> Indoleglycerol phosphate. 1-(2-Carboxyphenylamino)-1-deoxy-D-ribulose 5-phosphate <=> Indoleglycerol phosphate + CO2 + H2O (R03508, EC 4.1.1.48). Catalysed by indole-3-glycerol phosphate synthase: HPF57_0329; indole-3-glycerol phosphate synthase / phosphoribosylanthranilate isomerase: trpC.
(5) Indoleglycerol phosphate <=> L-Tryptophan. L-Serine + Indoleglycerol phosphate <=> L-Tryptophan + D-Glyceraldehyde 3-phosphate + H2O (R02722, EC 4.2.1.20). Catalysed by tryptophan synthase alpha chain: trpA (HPF57_1236); tryptophan synthase beta chain: trpB (HPF57_1237).

Reaction sequence 9:
(1) L-Aspartate <=> 4-Phospho-L-aspartate. ATP + L-Aspartate <=> ADP + 4-Phospho-L-aspartate (R00480, EC 2.7.2.4). Catalysed by aspartate kinase: lysC (HPF57_1188).
(2) 4-Phospho-L-aspartate <=> L-Aspartate 4-semialdehyde. L-Aspartate 4-semialdehyde + Orthophosphate + NADP+ <=> 4-Phospho-L-aspartate + NADPH + H+ (R02291, EC 1.2.1.11). Catalysed by aspartate-semialdehyde dehydrogenase: asd (HPF57_1152).
(3) L-Aspartate 4-semialdehyde <=> L-Homoserine. L-Homoserine + NAD+ <=> L-Aspartate 4-semialdehyde + NADH + H+ (R01773, EC 1.1.1.3). Catalysed by homoserine dehydrogenase: hom (HPF57_0845). Alternatively: L-Homoserine + NADP+ <=> L-Aspartate 4-semialdehyde + NADPH + H+ (R01775, EC 1.1.1.3). Catalysed by homoserine dehydrogenase: hom.
(4) L-Homoserine <=> O-Phospho-L-homoserine. ATP + L-Homoserine <=> ADP + O-Phospho-L-homoserine (R01771, EC 2.7.1.39). Catalysed by homoserine kinase: thrB (HPF57_0449).
(5) O-Phospho-L-homoserine <=> L-Threonine. O-Phospho-L-homoserine + H2O <=> L-Threonine + Orthophosphate (R01466, EC 4.2.3.1). Catalysed by threonine synthase: thrC (HPF57_0137).

Reaction sequence 10:
(1) UDP <=> dUDP. Reaction R02018 (nrdA, nrdF), as in step 7 of reaction sequence 3.
(2) dUDP <=> dUTP. Reaction R02331 (ndk), as in step 8 of reaction sequence 3.
(3) dUTP <=> dUMP. dUTP + H2O <=> dUMP + Diphosphate (R02100, EC 3.6.1.23). Catalysed by dUTP diphosphatase: dut (HPF57_0883).
(4) dUMP <=> dTMP. 5,10-Methylenetetrahydrofolate + dUMP + NADPH + H+ <=> Tetrahydrofolate + dTMP + NADP+ (R06613, EC 2.1.1.148). Catalysed by thymidylate synthase (FAD): thyX (HPF57_1445).
(5) dTMP <=> dTDP. ATP + dTMP <=> ADP + dTDP (R02094, EC 2.7.4.9). Catalysed by dTMP kinase: tdk (HPF57_1389).
(6) dTDP <=> dTTP. ATP + dTDP <=> ADP + dTTP (R02093, EC 2.7.4.6). Catalysed by nucleoside-diphosphate kinase: ndk.

Reaction sequence 11:
(1) UDP-N-acetyl-alpha-D-glucosamine <=> UDP-2-acetamido-2,6-dideoxy-beta-L-arabino-hexos-4-ulose. UDP-N-acetyl-alpha-D-glucosamine <=> UDP-2-acetamido-2,6-dideoxy-beta-L-arabino-hexos-4-ulose + H2O (R09697, EC 4.2.1.115). Catalysed by UDP-N-acetylglucosamine 4,6-dehydratase: flmA (HPF57_0862).
(2) UDP-2-acetamido-2,6-dideoxy-beta-L-arabino-hexos-4-ulose <=> UDP-4-amino-4,6-dideoxy-N-acetyl-beta-L-altrosamine. UDP-4-amino-4,6-dideoxy-N-acetyl-beta-L-altrosamine + 2-Oxoglutarate <=> UDP-2-acetamido-2,6-dideoxy-beta-L-arabino-hexos-4-ulose + L-Glutamate (R09825, EC 2.6.1.92). Catalysed by UDP-4-amino-4,6-dideoxy-L-N-acetyl-beta-L-altrosamine transaminase: HPF57_1051.
(3) UDP-4-amino-4,6-dideoxy-N-acetyl-beta-L-altrosamine <=> UDP-2,4-bis(acetamido)-2,4,6-trideoxy-beta-L-altropyranose. UDP-4-amino-4,6-dideoxy-N-acetyl-beta-L-altrosamine + Acetyl-CoA <=> UDP-2,4-bis(acetamido)-2,4,6-trideoxy-beta-L-altropyranose + CoA (R09842, EC 2.3.1.202). Catalysed by UDP-4-amino-4,6-dideoxy-N-acetyl-beta-L-altrosamine N-acetyltransferase: flaG-1 (HPF57_0380).
(4) UDP-2,4-bis(acetamido)-2,4,6-trideoxy-beta-L-altropyranose <=> 2,4-Bis(acetamido)-2,4,6-trideoxy-beta-L-altropyranose. UDP-2,4-bis(acetamido)-2,4,6-trideoxy-beta-L-altropyranose + H2O <=> 2,4-Bis(acetamido)-2,4,6-trideoxy-beta-L-altropyranose + UDP (R09834, EC 3.6.1.57). Catalysed by UDP-2,4-diacetamido-2,4,6-trideoxy-beta-L-altropyranose hydrolase: neuA-2 (HPF57_0379).
(5) 2,4-Bis(acetamido)-2,4,6-trideoxy-beta-L-altropyranose <=> Pseudaminic acid. 2,4-Bis(acetamido)-2,4,6-trideoxy-beta-L-altropyranose + Phosphoenolpyruvate + H2O <=> Pseudaminic acid + Orthophosphate (R09841, EC 2.5.1.97). Catalysed by pseudaminic acid synthase: neuB (HPF57_0197).
(6) Pseudaminic acid <=> CMP-pseudaminic acid. Pseudaminic acid + CTP <=> CMP-pseudaminic acid + Diphosphate (R09843, EC 2.7.7.81). Catalysed by pseudaminic acid cytidylyltransferase: neuA (HPF57_0378).

Reaction sequence 12:
(1) IMP <=> Xanthosine 5'-phosphate. IMP + NAD+ + H2O <=> Xanthosine 5'-phosphate + NADH + H+ (R01130, EC 1.1.1.205). Catalysed by IMP dehydrogenase: guaB (HPF57_0852).
(2) Xanthosine 5'-phosphate <=> GMP. ATP + Xanthosine 5'-phosphate + Ammonia <=> AMP + Diphosphate + GMP (R01230, EC 6.3.5.2). Catalysed by GMP synthase (glutamine-hydrolysing): guaA (HPF57_1004). Alternatively: ATP + Xanthosine 5'-phosphate + L-Glutamine + H2O <=> AMP + Diphosphate + GMP + L-Glutamate (R01231, EC 6.3.5.2). Catalysed by GMP synthase (glutamine-hydrolysing): guaA.
(3) GMP <=> GDP. ATP + GMP <=> ADP + GDP (R00332, EC 2.7.4.8). Catalysed by guanylate kinase: gmk (HPF57_0373).
(4) GDP <=> GTP. ATP + GDP <=> ADP + GTP (R00330, EC 2.7.4.6). Catalysed by nucleoside-diphosphate kinase: ndk.

Reaction sequence 13:
(1) UMP <=> UDP. ATP + UMP <=> ADP + UDP (R00158, EC 2.7.4.22). Catalysed by uridylate kinase: pyrH (HPF57_0799).
(2) UDP <=> UTP. ATP + UDP <=> ADP + UTP (R00156, EC 2.7.4.6). Catalysed by nucleoside-diphosphate kinase: ndk.
(3) UTP <=> CTP. ATP + UTP + Ammonia <=> ADP + Orthophosphate + CTP (R00571, EC 6.3.4.2). Catalysed by CTP synthase: pyrG (HPF57_0399). Alternatively: ATP + UTP + L-Glutamine + H2O <=> ADP + Orthophosphate + CTP + L-Glutamate (R00573, EC 6.3.4.2). Catalysed by CTP synthase: pyrG.
(4) CTP <=> CDP. ATP + CDP <=> ADP + CTP (R00570, EC 2.7.4.6). Catalysed by nucleoside-diphosphate kinase: ndk.

Reaction sequence 14:
(1) Sedoheptulose 7-phosphate <=> D-glycero-beta-D-manno-Heptose 7-phosphate (R05645, EC 5.3.1.28). Catalysed by D-sedoheptulose 7-phosphate isomerase: gmhA (HPF57_0875).
(2) D-glycero-beta-D-manno-Heptose 7-phosphate <=> D-glycero-beta-D-manno-Heptose 1,7-bisphosphate. ATP + D-glycero-beta-D-manno-Heptose 7-phosphate <=> ADP + D-glycero-beta-D-manno-Heptose 1,7-bisphosphate (R05646, EC 2.7.1.167). Catalysed by D-beta-D-heptose 7-phosphate kinase / D-beta-D-heptose 1-phosphate adenosyltransferase: waaE (HPF57_0876).
(3) D-glycero-beta-D-manno-Heptose 1,7-bisphosphate <=> D-glycero-beta-D-manno-Heptose 1-phosphate. D-glycero-beta-D-manno-Heptose 1,7-bisphosphate + H2O <=> D-glycero-beta-D-manno-Heptose 1-phosphate + Orthophosphate (R05647, EC 3.1.3.82). Catalysed by D-glycero-D-manno-heptose 1,7-bisphosphate phosphatase: HPF57_0878.
(4) D-glycero-beta-D-manno-Heptose 1-phosphate <=> ADP-D-glycero-beta-D-manno-heptose. ATP + D-glycero-beta-D-manno-Heptose 1-phosphate <=> Diphosphate + ADP-D-glycero-beta-D-manno-heptose (R05644, EC 2.7.7.70). Catalysed by D-beta-D-heptose 7-phosphate kinase / D-beta-D-heptose 1-phosphate adenosyltransferase: waaE.
(5) ADP-D-glycero-beta-D-manno-heptose <=> ADP-L-glycero-beta-D-manno-heptose (R05176, EC 5.1.3.20). Catalysed by ADP-L-glycero-D-manno-heptose 6-epimerase: gmhD (HPF57_0877).

Reaction sequence 15:
(1) D-Fructose 6-phosphate + D-Glyceraldehyde 3-phosphate <=> D-Erythrose 4-phosphate + D-Xylulose 5-phosphate (R01067, EC 2.2.1.1). Catalysed by transketolase: tktA (HPF57_0412).
(2) D-Erythrose 4-phosphate + D-Fructose 6-phosphate <=> Sedoheptulose 7-phosphate + D-Glyceraldehyde 3-phosphate. Sedoheptulose 7-phosphate + D-Glyceraldehyde 3-phosphate <=> D-Erythrose 4-phosphate + D-Fructose 6-phosphate (R08575, EC 2.2.1.2). Catalysed by transaldolase: tal (HPF57_1410).
(3) Sedoheptulose 7-phosphate + D-Glyceraldehyde 3-phosphate <=> D-Ribose 5-phosphate + D-Xylulose 5-phosphate (R01641, EC 2.2.1.1). Catalysed by transketolase: tktA.
(4) D-Xylulose 5-phosphate <=> D-Ribulose 5-phosphate. D-Ribulose 5-phosphate <=> D-Xylulose 5-phosphate (R01529, EC 5.1.3.1). Catalysed by ribulose-phosphate 3-epimerase: rpe (HPF57_1464).
(5) D-Ribulose 5-phosphate <=> D-Ribose 5-phosphate. D-Ribose 5-phosphate <=> D-Ribulose 5-phosphate (R01056, EC 5.3.1.6). Catalysed by ribose 5-phosphate isomerase B: rpiB (HPF57_0599).

Reaction sequence 16:
(1) Pantothenate <=> D-4'-Phosphopantothenate. ATP + Pantothenate <=> ADP + D-4'-Phosphopantothenate (R03018, EC 2.7.1.33). Catalysed by type III pantothenate kinase: HPF57_0880.
(2) D-4'-Phosphopantothenate <=> (R)-4'-Phosphopantothenoyl-L-cysteine. CTP + D-4'-Phosphopantothenate + L-Cysteine <=> CMP + Diphosphate + (R)-4'-Phosphopantothenoyl-L-cysteine (R04231, EC 6.3.2.5). Catalysed by phosphopantothenoylcysteine decarboxylase / phosphopantothenate---cysteine ligase: dfp (HPF57_0863).
(3) (R)-4'-Phosphopantothenoyl-L-cysteine <=> Pantetheine 4'-phosphate. (R)-4'-Phosphopantothenoyl-L-cysteine <=> Pantetheine 4'-phosphate + CO2 (R03269, EC 4.1.1.36). Catalysed by phosphopantothenoylcysteine decarboxylase / phosphopantothenate---cysteine ligase: dfp.
(4) Pantetheine 4'-phosphate <=> Dephospho-CoA. ATP + Pantetheine 4'-phosphate <=> Diphosphate + Dephospho-CoA (R03035, EC 2.7.7.3). Catalysed by pantetheine-phosphate adenylyltransferase: coaD (HPF57_1390).
(5) Dephospho-CoA <=> CoA. ATP + Dephospho-CoA <=> ADP + CoA (R00130, EC 2.7.1.24). Catalysed by dephospho-CoA kinase: coaE (HPF57_0854).

Reaction sequence 17:
(1) Pimeloyl-[acyl-carrier protein] <=> 8-Amino-7-oxononanoate. Pimeloyl-[acyl-carrier protein] + L-Alanine <=> 8-Amino-7-oxononanoate + Acyl-carrier protein + CO2 (R10124, EC 2.3.1.47). Catalysed by 8-amino-7-oxononanoate synthase: bioF (HPF57_0623).
(2) New starting compound: Pimeloyl-CoA <=> 8-Amino-7-oxononanoate. Pimeloyl-CoA + L-Alanine <=> 8-Amino-7-oxononanoate + CoA + CO2 (R03210, EC 2.3.1.47). Catalysed by 8-amino-7-oxononanoate synthase: bioF.
(3) 8-Amino-7-oxononanoate <=> 7,8-Diaminononanoate. S-Adenosyl-L-methionine + 8-Amino-7-oxononanoate <=> S-Adenosyl-4-methylthio-2-oxobutanoate + 7,8-Diaminononanoate (R03231, EC 2.6.1.62). Catalysed by adenosylmethionine---8-amino-7-oxononanoate aminotransferase: bioA (HPF57_0985).
(4) 7,8-Diaminononanoate <=> Dethiobiotin. ATP + 7,8-Diaminononanoate + CO2 <=> ADP + Orthophosphate + Dethiobiotin (R03182, EC 6.3.3.3). Catalysed by dethiobiotin synthetase: bioD (HPF57_1315).
(5) Dethiobiotin <=> Biotin. Dethiobiotin + Sulfur donor + 2 S-Adenosyl-L-methionine + 2 e- + 2 H+ <=> Biotin + 2 L-Methionine + 2 5'-Deoxyadenosine (R01078, EC 2.8.1.6). Catalysed by biotin synthase: bioB (HPF57_1322).

Reaction sequence 18:
(1) H. pylori KDO2-lipid A <=> 1-Dephospho-KDO2-lipid A. H. pylori KDO2-lipid A + H2O <=> 1-Dephospho-KDO2-lipid A + Orthophosphate (R12201, EC 3.1.3.-). Catalysed by lipid A 1-phosphatase: HPF57_0019.
(2) 1-Dephospho-KDO2-lipid A <=> 1-PEtN-KDO2-lipid A. Phosphatidylethanolamine + 1-Dephospho-KDO2-lipid A <=> Diacylglycerol + 1-PEtN-KDO2-lipid A (R12202, EC 2.7.8.43). Catalysed by lipid A ethanolaminephosphotransferase: HPF57_0020.
(3) 1-PEtN-KDO2-lipid A <=> 1-PEtN-KDO-lipid A. 1-PEtN-KDO2-lipid A + H2O <=> 1-PEtN-KDO-lipid A + 3-Deoxy-D-manno-octulosonate (R12219, EC 3.2.1.144). Catalysed by 3-deoxy-D-manno-octulosonic acid-hydrolase: HPF57_0604; 3-deoxy-D-manno-octulosonic acid-hydrolase: HPF57_0605.
(4) 1-PEtN-KDO-lipid A <=> 4'-Dephosphorylated 1-PEtN-KDO-lipid A. 1-PEtN-KDO-lipid A + H2O <=> 4'-Dephosphorylated 1-PEtN-KDO-lipid A + Orthophosphate (R12203, EC 3.1.3.-). Catalysed by lipid A 4'-phosphatase: HPF57_1514.
(5) 4'-Dephosphorylated 1-PEtN-KDO-lipid A <=> H. pylori KDO-lipid A. 4'-Dephosphorylated 1-PEtN-KDO-lipid A + H2O <=> H. pylori KDO-lipid A + (R)-3-(Tetradecanoyloxy)hexadecanoic acid (R12204, EC 3.1.1.-). Catalysed by lipid A 3-O-deacylase: HPF57_0719.

Reaction sequence 19:
(1) Chorismate <=> 3-[(1-Carboxyvinyl)oxy]benzoate. Chorismate <=> 3-[(1-Carboxyvinyl)oxy]benzoate + H2O (R10666, EC 4.2.1.151). Catalysed by chorismate dehydratase: HPF57_0800.
(2) 3-[(1-Carboxyvinyl)oxy]benzoate <=> 6-Amino-6-deoxyfutalosine. S-Adenosyl-L-methionine + 3-[(1-Carboxyvinyl)oxy]benzoate + H2O <=> 6-Amino-6-deoxyfutalosine + L-Methionine + HCO3- (R10667, EC 2.5.1.120). Catalysed by aminodeoxyfutalosine synthase: HPF57_0677.
(3) 6-Amino-6-deoxyfutalosine <=> Dehypoxanthine futalosine. 6-Amino-6-deoxyfutalosine + H2O <=> Dehypoxanthine futalosine + Adenine (R10668, EC 3.2.2.30). Catalysed by adenosylhomocysteine/aminodeoxyfutalosine nucleosidase: HPF57_0146.
(4) Dehypoxanthine futalosine <=> Cyclic dehypoxanthine futalosine. Dehypoxanthine futalosine + S-Adenosyl-L-methionine <=> Cyclic dehypoxanthine futalosine + 5'-Deoxyadenosine + L-Methionine (R08588, EC 1.21.98.1). Catalysed by cyclic dehypoxanthinyl futalosine synthase: HPF57_0679.

This pathway is Metabolic pathways - Helicobacter pylori F57.
KEGG pathway hex01100
Class: Pathway map
